Valine, leucine and isoleucine degradation in Lactobacillus taiwanensis
Subsystem of Lactobacillus taiwanensis strain 103j (Tjmoutinho/Lactobacillus), a genome-scale metabolic model of Lactobacillus taiwanensis. It holds 4 reactions and 1 gene.
The model file names no subsystems; reactions are grouped by the subsystem or pathway that their identifiers have in BiGG, VMH, KEGG or MetaCyc, so a group may be only a fragment of its pathway.

- Acetyl-CoA + Propionyl-CoA <=> CoA + 2-Methylacetoacetyl-CoA in the cytosol. acetyl-CoA:propanoyl-CoA 2-C-acetyltransferase (EC 2.3.1.16, 2.3.1.9), encoded by 508451_._27_._peg_._1354.
- 2-Oxoglutarate + L-Leucine => L-Glutamate + 4MOP in the cytosol. L-Leucine:2-oxoglutarate aminotransferase (EC 2.6.1.42, 2.6.1.6, 2.6.1.67), no gene assigned.
- 2-Oxoglutarate + L-Isoleucine => L-Glutamate + 3MOP in the cytosol. L-Isoleucine:2-oxoglutarate aminotransferase (EC 2.6.1.42), no gene assigned.
- H2O + NAD + L-Leucine => NADH + NH3 + H+ + 4MOP in the cytosol. L-leucine:NAD+ oxidoreductase(deaminating) (EC 1.4.1.9), no gene assigned.